iexGF_MM_BT (opencobra/cobratoolbox): Alternate Carbon Metabolism
Organism: Bacteroides thetaiotaomicron VPI-5482
58 reactions and 79 genes.

1. arabinose-5-phosphate isomerase
   BTru5p-D <-> BTara5p  (cytosol)
   Genes: BT_3306

2. altronate hydrolase
   BTaltrn -> BTh2o + BT2ddglcn  (cytosol)
   Genes: BT_0486

3. adenosine hydrolase
   BTh2o + BTadn -> BTade + BTrib-D  (cytosol)
   Genes: BT_2808

4. 1,4-beta-D-Glucan glucohydrolase
   BTh2o + BTcellb -> 2 BTglc-D  (cytosol)
   Genes: BT_3009 or BT_3300 or BT_3314 or BT_1778

5. aldose 1-epimerase (glucose), reversible
   BTglc-bD <-> BTglc-D  (cytosol)
   Genes: BT_0372 or BT_0356 or BT_2849 or BT_3529 or BT_3532

6. xylose isomerase
   BTglc-D <-> BTfru  (cytosol)
   Genes: BT_0793

7. hexokinase (D-fructose:ATP)
   BTatp + BTfru -> BTh + BTadp + BTf6p  (cytosol)
   Genes: BT_1757 or BT_3305

8. Propionate kinase
   BTadp + BTppap <-> BTatp + BTppa  (cytosol)
   Genes: BT_3693

9. L-fuculokinase
   BTatp + BTfcl-L -> BTh + BTadp + BTfc1p  (cytosol)
   Genes: BT_1275

10. Rhamnulokinase
   BTatp + BTxylu-L <-> BTh + BTadp + BTxu1p-L  (cytosol)
   Genes: BT_3763

11. alcohol dehydrogenase (glycerol)
   BTh + BTnadh + BTglyald <-> BTnad + BTglyc  (cytosol)
   Genes: BT_0535 or BT_4512

12. Lactaldehyde reductase (glycolaldehyde)
   BTh + BTnadh + BTgcald <-> BT12ethd + BTnad  (cytosol)
   Genes: BT_3767

13. lactaldehyde reductase (S-propane-1,2-diol forming)
   BTh + BTnadh + BTlald-L <-> BT12ppd-S + BTnad  (cytosol)
   Genes: BT_3767

14. Mannonate oxidoreductase
   BTnad + BTmana <-> BTh + BTnadh + BTfruur  (cytosol)
   Genes: BT_0130 or BT_1433

15. glucuronate isomerase (D-glucuronate)
   BTglcur <-> BTfruur  (cytosol)
   Genes: BT_0823

16. fucose-1-phosphate guanylyltransferase
   BTh + BTgtp + BTfuc1p-L <-> BTppi + BTgdpfuc  (cytosol)
   Genes: BT_2128

17. Glucose-1-phosphate cytidylyltransferase (EC 2.7.7.33)
   BTh + BTctp + BTg1p <-> BTppi + BTcdpglc  (cytosol)
   Genes: BT_1351

18. CDPglucose 4,6-hydro-lyase
   BTcdpglc -> BTh2o + BTcdpddg  (cytosol)
   Genes: BT_1350

19. Galactose oxidase
   BTh2o + BTo2 + BTgal <-> BTh + BTh2o2 + BTgalctn-D  (cytosol)
   Genes: BT_4040 or BT_4632

20. GDP-L-fucose synthase
   BTh + BTnadph + BTgdpddman -> BTnadp + BTgdpfuc  (cytosol)
   Genes: BT_1225

21. mannose-1-phosphate guanylyltransferase (GDP) reversible
   BTh + BTgdp + BTman1p <-> BTpi + BTgdpmann  (cytosol)
   Genes: BT_0558

22. GDP-D-mannose dehydratase
   BTgdpmann -> BTh2o + BTgdpddman  (cytosol)
   Genes: BT_1224

23. Phosphoglycolate phosphatase
   BTh2o + BT2pglyc -> BTpi + BTglyclt  (cytosol)
   Genes: BT_4184 or BT_4315

24. glycogen phosphorylase
   BTpi + BTglycogen -> BTg1p  (cytosol)
   Genes: BT_1100 or BT_1293

25. UDPglucose--hexose-1-phosphate uridylyltransferase
   BTgal1p + BTudpg <-> BTg1p + BTudpgal  (cytosol)

26. UDPglucose 4-epimerase
   BTudpg <-> BTudpgal  (cytosol)
   Genes: BT_0623 or BT_2887

27. Phosphate acetyltransferase
   BTpi + BTppcoa -> BTcoa + BTppap  (cytosol)
   Genes: BT_3692

28. 2-Oxobutanoate formate lyase
   BTcoa + BT2obut -> BTppcoa + BTfor  (cytosol)
   Genes: (BT_1055 and BT_2955) or (BT_4738 and BT_1055) or (BT_2955 and BT_2956) or (BT_4737 and BT_4738)

29. tagaturonate reductase
   BTnad + BTaltrn <-> BTh + BTnadh + BTtagur  (cytosol)
   Genes: BT_0825

30. glucuronate isomerase (D-galacturonate)
   BTgalur <-> BTtagur  (cytosol)
   Genes: BT_0823

31. L-fuculose 1-phosphate aldolase
   BTfc1p <-> BTdhap + BTlald-L  (cytosol)
   Genes: BT_1274

32. D-Fructose 1-phosphate D-glyceraldehyde-3-phosphate-lyase
   BTf1p <-> BTglyald + BTdhap  (cytosol)
   Genes: BT_1106 or BT_1659 or BT_1691

33. Rhamnulose-1-phosphate aldolase
   BTrml1p <-> BTdhap + BTlald-L  (cytosol)
   Genes: BT_3766

34. Tagatose-bisphosphate aldolase
   BTtagdp-D <-> BTdhap + BTg3p  (cytosol)

35. 2-Deoxy-D-ribose-5-phosphate acetaldehyde-lyase
   BT2dr5p <-> BTacald + BTg3p  (cytosol)
   Genes: BT_3263 or BT_4425

36. Fucokinase
   BTatp + BTfuc-L -> BTh + BTadp + BTfuc1p-L  (cytosol)
   Genes: BT_2128

37. galactokinase
   BTatp + BTgal -> BTh + BTadp + BTgal1p  (cytosol)
   Genes: BT_0370

38. hexokinase (D-mannose:ATP)
   BTatp + BTman -> BTh + BTadp + BTman6p  (cytosol)
   Genes: BT_2430 or BT_2493 or BT_4654

39. mannose-6-phosphate isomerase
   BTman6p <-> BTf6p  (cytosol)
   Genes: BT_0373

40. phosphomannomutase
   BTman1p <-> BTman6p  (cytosol)
   Genes: BT_3950 or BT_1548

41. Phosphofructokinase
   BTatp + BTtag6p-D -> BTh + BTadp + BTtagdp-D  (cytosol)
   Genes: BT_1102 or BT_2062 or BT_3356

42. L-ribulokinase (L-ribulose)
   BTatp + BTrbl-L -> BTh + BTadp + BTru5p-L  (cytosol)
   Genes: BT_0350

43. L-ribulose-phosphate 4-epimerase
   BTru5p-L <-> BTxu5p-D  (cytosol)
   Genes: BT_0353

44. rhamnulokinase
   BTatp + BTrml -> BTh + BTadp + BTrml1p  (cytosol)
   Genes: BT_3763

45. Amylomaltase (maltotriose)
   BTmalt + BTmalttr -> BTglc-D + BTmaltttr  (cytosol)
   Genes: BT_2146

46. Amylomaltase (maltotetraose)
   BTmalt + BTmaltttr -> BTglc-D + BTmaltpt  (cytosol)
   Genes: BT_2146

47. Amylomaltase (maltopentaose)
   BTmalt + BTmaltpt -> BTglc-D + BTmalthx  (cytosol)
   Genes: BT_2146

48. Amylomaltase (maltohexaose)
   BTmalt + BTmalthx -> BTglc-D + BTmalthp  (cytosol)
   Genes: BT_2146

49. L-arabinose isomerase
   BTarab-L <-> BTrbl-L  (cytosol)
   Genes: BT_0351

50. L-fucose isomerase
   BTfuc-L <-> BTfcl-L  (cytosol)
   Genes: BT_1273

51. glycogen synthase (UDPGlc)
   BTudpg -> BTh + BTudp + BTglycogen  (cytosol)
   Genes: BT_1294 or BT_4307

52. glycogen hydrolysis by samylases
   1124 BTh2o + BTglycogen1500 -> 750 BTglc-D + 375 BTmalt  (extracellular space)
   Genes: BT_3698 and BT_3701 and BT_3702

53. b-galactosidase, extracellular
   BTh2o + BTlcts -> BTglc-D + BTgal  (extracellular space)
   Genes: BT_1626 or BT_4050

54. D-mannonate hydrolyase
   BTmana -> BTh2o + BT2ddglcn  (cytosol)
   Genes: BT_0129 or BT_1432

55. L-rhamnose transport via proton symport
   BTh [extracellular space] + BTrmn [extracellular space] -> BTh [cytosol] + BTrmn [cytosol]
   Genes: BT_2953 or BT_3765

56. L-rhamnose isomerase
   BTrmn <-> BTrml  (cytosol)
   Genes: BT_3764

57. alpha,alpha-trehalase
   BTh2o + BTtre -> 2 BTglc-D  (extracellular space)

58. xylose isomerase
   BTxyl-D <-> BTxylu-D  (cytosol)
   Genes: BT_0793